A KEGG organism pathway
Organism: Chitinophaga horti (Prokaryotes > Bacteria > Bacteroidota > Chitinophaga)
The steps and any description are KEGG's general ones. This genome's genes are matched to them by orthology.
Only part of this genome's gene assignments is listed here. (part 1 of 3)

Reaction sequence 1
1) Pyruvate <=> (S)-2-Acetolactate. (S)-2-Acetolactate + CO2 <=> 2 Pyruvate (R00226, EC 2.2.1.6). Catalysed by acetolactate synthase I/II/III large subunit: ilvB (MKQ68_02300); acetolactate synthase I/III small subunit: ilvN (MKQ68_02305).
2) (S)-2-Acetolactate <=> 3-Hydroxy-3-methyl-2-oxobutanoic acid (R05071, EC 1.1.1.86). Catalysed by ketol-acid reductoisomerase: ilvC (MKQ68_02310).
3) 3-Hydroxy-3-methyl-2-oxobutanoic acid <=> (R)-2,3-Dihydroxy-3-methylbutanoate. (R)-2,3-Dihydroxy-3-methylbutanoate + NADP+ <=> 3-Hydroxy-3-methyl-2-oxobutanoic acid + NADPH + H+ (R04440, EC 1.1.1.86). Catalysed by ketol-acid reductoisomerase: ilvC.
  Alternative to steps 2-3: (S)-2-Acetolactate => (R)-2,3-Dihydroxy-3-methylbutanoate. (R)-2,3-Dihydroxy-3-methylbutanoate + NADP+ <=> (S)-2-Acetolactate + NADPH + H+ (R04439, EC 1.1.1.86). Catalysed by ketol-acid reductoisomerase: ilvC.
4) (R)-2,3-Dihydroxy-3-methylbutanoate <=> 3-Methyl-2-oxobutanoic acid. (R)-2,3-Dihydroxy-3-methylbutanoate <=> 3-Methyl-2-oxobutanoic acid + H2O (R04441, EC 4.2.1.9). Catalysed by dihydroxy-acid dehydratase: ilvD (MKQ68_02295).
5) 3-Methyl-2-oxobutanoic acid <=> L-Valine. L-Valine + 2-Oxoglutarate <=> 3-Methyl-2-oxobutanoic acid + L-Glutamate (R01214, EC 2.6.1.42). Catalysed by branched-chain amino acid aminotransferase: MKQ68_00040, MKQ68_00945, MKQ68_02290.
6) New starting compound: 2-Oxobutanoate <=> (S)-2-Aceto-2-hydroxybutanoate. Pyruvate + 2-Oxobutanoate <=> (S)-2-Aceto-2-hydroxybutanoate + CO2 (R08648, EC 2.2.1.6). Catalysed by acetolactate synthase I/II/III large subunit: ilvB; acetolactate synthase I/III small subunit: ilvN.
7) (S)-2-Aceto-2-hydroxybutanoate <=> (R)-3-Hydroxy-3-methyl-2-oxopentanoate (R05069, EC 1.1.1.86). Catalysed by ketol-acid reductoisomerase: ilvC.
8) (R)-3-Hydroxy-3-methyl-2-oxopentanoate <=> (R)-2,3-Dihydroxy-3-methylpentanoate. (R)-2,3-Dihydroxy-3-methylpentanoate + NADP+ <=> (R)-3-Hydroxy-3-methyl-2-oxopentanoate + NADPH + H+ (R05068, EC 1.1.1.86). Catalysed by ketol-acid reductoisomerase: ilvC.
9) (R)-2,3-Dihydroxy-3-methylpentanoate <=> (S)-3-Methyl-2-oxopentanoic acid. (R)-2,3-Dihydroxy-3-methylpentanoate <=> (S)-3-Methyl-2-oxopentanoic acid + H2O (R05070, EC 4.2.1.9). Catalysed by dihydroxy-acid dehydratase: ilvD.
10) (S)-3-Methyl-2-oxopentanoic acid <=> L-Isoleucine. L-Isoleucine + 2-Oxoglutarate <=> (S)-3-Methyl-2-oxopentanoic acid + L-Glutamate (R02199, EC 2.6.1.42). Catalysed by branched-chain amino acid aminotransferase: MKQ68_00040, MKQ68_00945, MKQ68_02290.

Reaction sequence 2
1) 5-Phospho-alpha-D-ribose 1-diphosphate <=> 1-(5-Phospho-D-ribosyl)-ATP. 1-(5-Phospho-D-ribosyl)-ATP + Diphosphate <=> ATP + 5-Phospho-alpha-D-ribose 1-diphosphate (R01071, EC 2.4.2.17). Catalysed by ATP phosphoribosyltransferase: hisG (MKQ68_01825).
2) 1-(5-Phospho-D-ribosyl)-ATP <=> Phosphoribosyl-AMP. 1-(5-Phospho-D-ribosyl)-ATP + H2O <=> Phosphoribosyl-AMP + Diphosphate (R04035, EC 3.6.1.31). Catalysed by phosphoribosyl-AMP cyclohydrolase / phosphoribosyl-ATP pyrophosphohydrolase: hisIE (MKQ68_01895).
3) Phosphoribosyl-AMP <=> 5-(5-Phospho-D-ribosylaminoformimino)-1-(5-phosphoribosyl)-imidazole-4-carboxamide. Phosphoribosyl-AMP + H2O <=> 5-(5-Phospho-D-ribosylaminoformimino)-1-(5-phosphoribosyl)-imidazole-4-carboxamide (R04037, EC 3.5.4.19). Catalysed by phosphoribosyl-AMP cyclohydrolase / phosphoribosyl-ATP pyrophosphohydrolase: hisIE.
4) 5-(5-Phospho-D-ribosylaminoformimino)-1-(5-phosphoribosyl)-imidazole-4-carboxamide <=> N-(5'-Phospho-D-1'-ribulosylformimino)-5-amino-1-(5''-phospho-D-ribosyl)-4-imidazolecarboxamide (R04640, EC 5.3.1.16). Catalysed by phosphoribosylformimino-5-aminoimidazole carboxamide ribotide isomerase: hisA (MKQ68_01885).
5) N-(5'-Phospho-D-1'-ribulosylformimino)-5-amino-1-(5''-phospho-D-ribosyl)-4-imidazolecarboxamide <=> D-erythro-1-(Imidazol-4-yl)glycerol 3-phosphate. N-(5'-Phospho-D-1'-ribulosylformimino)-5-amino-1-(5''-phospho-D-ribosyl)-4-imidazolecarboxamide + L-Glutamine <=> D-erythro-1-(Imidazol-4-yl)glycerol 3-phosphate + 1-(5'-Phosphoribosyl)-5-amino-4-imidazolecarboxamide + L-Glutamate (R04558, EC 4.3.2.10). Catalysed by imidazole glycerol-phosphate synthase subunit HisF: hisF (MKQ68_01890), MKQ68_20280; imidazole glycerol-phosphate synthase subunit HisH: hisH (MKQ68_01880), hisH (MKQ68_20285).
6) D-erythro-1-(Imidazol-4-yl)glycerol 3-phosphate <=> 3-(Imidazol-4-yl)-2-oxopropyl phosphate. D-erythro-1-(Imidazol-4-yl)glycerol 3-phosphate <=> 3-(Imidazol-4-yl)-2-oxopropyl phosphate + H2O (R03457, EC 4.2.1.19). Catalysed by imidazoleglycerol-phosphate dehydratase / histidinol-phosphatase: hisB (MKQ68_01840).
7) 3-(Imidazol-4-yl)-2-oxopropyl phosphate <=> L-Histidinol phosphate. L-Histidinol phosphate + 2-Oxoglutarate <=> 3-(Imidazol-4-yl)-2-oxopropyl phosphate + L-Glutamate (R03243, EC 2.6.1.9). Catalysed by histidinol-phosphate aminotransferase: hisC (MKQ68_01835), MKQ68_20170.
8) L-Histidinol phosphate <=> L-Histidinol. L-Histidinol phosphate + H2O <=> L-Histidinol + Orthophosphate (R03013, EC 3.1.3.15). Catalysed by imidazoleglycerol-phosphate dehydratase / histidinol-phosphatase: hisB.
9) L-Histidinol <=> L-Histidinal. L-Histidinol + NAD+ <=> L-Histidinal + NADH + H+ (R03012, EC 1.1.1.23). Catalysed by histidinol dehydrogenase: hisD (MKQ68_01830).
10) L-Histidinal <=> L-Histidine. L-Histidinal + H2O + NAD+ <=> L-Histidine + NADH + H+ (R01163, EC 1.1.1.23). Catalysed by histidinol dehydrogenase: hisD.

Reaction sequence 3 (genes listed for only part of it)
1) L-Glutamate <=> L-Glutamyl-tRNA(Glu). tRNA(Glu) + L-Glutamate + ATP <=> L-Glutamyl-tRNA(Glu) + Diphosphate + AMP (R05578, EC 6.1.1.17). Catalysed by glutamyl-tRNA synthetase: gltX (MKQ68_24235).
2) L-Glutamyl-tRNA(Glu) <=> (S)-4-Amino-5-oxopentanoate. L-Glutamyl-tRNA(Glu) + NADPH + H+ <=> (S)-4-Amino-5-oxopentanoate + tRNA(Glu) + NADP+ (R04109, EC 1.2.1.70). Catalysed by glutamyl-tRNA reductase: hemA (MKQ68_02565).
3) (S)-4-Amino-5-oxopentanoate <=> 5-Aminolevulinate. 5-Aminolevulinate <=> (S)-4-Amino-5-oxopentanoate (R02272, EC 5.4.3.8). Catalysed by glutamate-1-semialdehyde 2,1-aminomutase: hemL (MKQ68_02530).
4) 5-Aminolevulinate <=> Porphobilinogen. 2 5-Aminolevulinate <=> Porphobilinogen + 2 H2O (R00036, EC 4.2.1.24). Catalysed by porphobilinogen synthase: hemB (MKQ68_02535).
5) Porphobilinogen <=> Hydroxymethylbilane. 4 Porphobilinogen + H2O <=> Hydroxymethylbilane + 4 Ammonia (R00084, EC 2.5.1.61). Catalysed by hydroxymethylbilane synthase: hemC (MKQ68_02560).
6) Hydroxymethylbilane <=> Uroporphyrinogen III. Hydroxymethylbilane <=> Uroporphyrinogen III + H2O (R03165, EC 4.2.1.75). Catalysed by uroporphyrinogen-III synthase: MKQ68_02555, MKQ68_23455.
7) Uroporphyrinogen III <=> Coproporphyrinogen III. Uroporphyrinogen III <=> Coproporphyrinogen III + 4 CO2 (R03197, EC 4.1.1.37). Catalysed by uroporphyrinogen decarboxylase: hemE (MKQ68_02545).
8) Coproporphyrinogen III <=> Protoporphyrinogen IX. Coproporphyrinogen III + Oxygen <=> Protoporphyrinogen IX + 2 CO2 + 2 H2O (R03220, EC 1.3.3.3). Catalysed by coproporphyrinogen III oxidase: hemF (MKQ68_02540). Alternatively: Coproporphyrinogen III + 2 S-Adenosyl-L-methionine <=> Protoporphyrinogen IX + 2 CO2 + 2 L-Methionine + 2 5'-Deoxyadenosine (R06895, EC 1.3.98.3). Catalysed by oxygen-independent coproporphyrinogen III oxidase: hemN (MKQ68_22500).
9) Protoporphyrinogen IX => Protoporphyrin. Reaction R03222 or R09489 or R12605.
10) Protoporphyrin <=> Heme. Protoporphyrin + Fe2+ <=> Heme + 2 H+ (R00310, EC 4.98.1.1). Catalysed by protoporphyrin/coproporphyrin ferrochelatase: hemH (MKQ68_02570).

Reaction sequence 4
1) D-Glyceraldehyde 3-phosphate + Pyruvate <=> 1-Deoxy-D-xylulose 5-phosphate. Pyruvate + D-Glyceraldehyde 3-phosphate <=> 1-Deoxy-D-xylulose 5-phosphate + CO2 (R05636, EC 2.2.1.7). Catalysed by 1-deoxy-D-xylulose-5-phosphate synthase: dxs (MKQ68_24010).
2) 1-Deoxy-D-xylulose 5-phosphate <=> 2-C-Methyl-D-erythritol 4-phosphate. 2-C-Methyl-D-erythritol 4-phosphate + NADP+ <=> 1-Deoxy-D-xylulose 5-phosphate + NADPH + H+ (R05688, EC 1.1.1.267). Catalysed by 1-deoxy-D-xylulose-5-phosphate reductoisomerase: MKQ68_15090.
3) 2-C-Methyl-D-erythritol 4-phosphate <=> 4-(Cytidine 5'-diphospho)-2-C-methyl-D-erythritol. 2-C-Methyl-D-erythritol 4-phosphate + CTP <=> 4-(Cytidine 5'-diphospho)-2-C-methyl-D-erythritol + Diphosphate (R05633, EC 2.7.7.60). Catalysed by 2-C-methyl-D-erythritol 4-phosphate cytidylyltransferase: MKQ68_00650.
4) 4-(Cytidine 5'-diphospho)-2-C-methyl-D-erythritol <=> 2-Phospho-4-(cytidine 5'-diphospho)-2-C-methyl-D-erythritol. 4-(Cytidine 5'-diphospho)-2-C-methyl-D-erythritol + ATP <=> 2-Phospho-4-(cytidine 5'-diphospho)-2-C-methyl-D-erythritol + ADP (R05634, EC 2.7.1.148). Catalysed by 4-diphosphocytidyl-2-C-methyl-D-erythritol kinase: ispE (MKQ68_08775).
5) 2-Phospho-4-(cytidine 5'-diphospho)-2-C-methyl-D-erythritol <=> 2-C-Methyl-D-erythritol 2,4-cyclodiphosphate. 2-Phospho-4-(cytidine 5'-diphospho)-2-C-methyl-D-erythritol <=> 2-C-Methyl-D-erythritol 2,4-cyclodiphosphate + CMP (R05637, EC 4.6.1.12). Catalysed by 2-C-methyl-D-erythritol 2,4-cyclodiphosphate synthase: ispF (MKQ68_19570).
6) 2-C-Methyl-D-erythritol 2,4-cyclodiphosphate <=> 1-Hydroxy-2-methyl-2-butenyl 4-diphosphate. 2-C-Methyl-D-erythritol 2,4-cyclodiphosphate + 2 Reduced ferredoxin <=> 1-Hydroxy-2-methyl-2-butenyl 4-diphosphate + H2O + 2 Oxidized ferredoxin (R08689, EC 1.17.7.1). Catalysed by (E)-4-hydroxy-3-methylbut-2-enyl-diphosphate synthase: ispG (MKQ68_23145). Alternatively: 1-Hydroxy-2-methyl-2-butenyl 4-diphosphate + H2O + Oxidized flavodoxin <=> 2-C-Methyl-D-erythritol 2,4-cyclodiphosphate + Reduced flavodoxin (R10859, EC 1.17.7.3). Catalysed by (E)-4-hydroxy-3-methylbut-2-enyl-diphosphate synthase: ispG.
7) 1-Hydroxy-2-methyl-2-butenyl 4-diphosphate <=> Isopentenyl diphosphate. 1-Hydroxy-2-methyl-2-butenyl 4-diphosphate + 2 Reduced ferredoxin + 2 H+ <=> Isopentenyl diphosphate + 2 Oxidized ferredoxin + H2O (R05884, EC 1.17.7.4). Catalysed by 4-hydroxy-3-methylbut-2-en-1-yl diphosphate reductase: MKQ68_16390.
8) Isopentenyl diphosphate <=> Dimethylallyl diphosphate (R01123, EC 5.3.3.2). Catalysed by isopentenyl-diphosphate Delta-isomerase: idi (MKQ68_20360).

Reaction sequence 5
1) L-Aspartate <=> 4-Phospho-L-aspartate. ATP + L-Aspartate <=> ADP + 4-Phospho-L-aspartate (R00480, EC 2.7.2.4). Catalysed by aspartate kinase: MKQ68_06515, MKQ68_17320; bifunctional aspartokinase / homoserine dehydrogenase 1: thrA (MKQ68_06470).
2) 4-Phospho-L-aspartate <=> L-Aspartate 4-semialdehyde. L-Aspartate 4-semialdehyde + Orthophosphate + NADP+ <=> 4-Phospho-L-aspartate + NADPH + H+ (R02291, EC 1.2.1.11). Catalysed by aspartate-semialdehyde dehydrogenase: MKQ68_21130.
3) L-Aspartate 4-semialdehyde <=> (2S,4S)-4-Hydroxy-2,3,4,5-tetrahydrodipicolinate. L-Aspartate 4-semialdehyde + Pyruvate <=> (2S,4S)-4-Hydroxy-2,3,4,5-tetrahydrodipicolinate + H2O (R10147, EC 4.3.3.7). Catalysed by 4-hydroxy-tetrahydrodipicolinate synthase: MKQ68_12215, dapA (MKQ68_16450).
4) (2S,4S)-4-Hydroxy-2,3,4,5-tetrahydrodipicolinate <=> 2,3,4,5-Tetrahydrodipicolinate. 2,3,4,5-Tetrahydrodipicolinate + NAD+ + H2O <=> (2S,4S)-4-Hydroxy-2,3,4,5-tetrahydrodipicolinate + NADH + H+ (R04198, EC 1.17.1.8). Catalysed by 4-hydroxy-tetrahydrodipicolinate reductase: dapB (MKQ68_15450). Alternatively: 2,3,4,5-Tetrahydrodipicolinate + NADP+ + H2O <=> (2S,4S)-4-Hydroxy-2,3,4,5-tetrahydrodipicolinate + NADPH + H+ (R04199, EC 1.17.1.8). Catalysed by 4-hydroxy-tetrahydrodipicolinate reductase: dapB.
5) 2,3,4,5-Tetrahydrodipicolinate <=> LL-2,6-Diaminoheptanedioate. LL-2,6-Diaminoheptanedioate + 2-Oxoglutarate <=> 2,3,4,5-Tetrahydrodipicolinate + L-Glutamate + H2O (R07613, EC 2.6.1.83). Catalysed by LL-diaminopimelate aminotransferase: MKQ68_02395.
6) LL-2,6-Diaminoheptanedioate <=> meso-2,6-Diaminoheptanedioate (R02735, EC 5.1.1.7). Catalysed by diaminopimelate epimerase: dapF (MKQ68_12340).
7) meso-2,6-Diaminoheptanedioate <=> L-Lysine. meso-2,6-Diaminoheptanedioate <=> L-Lysine + CO2 (R00451, EC 4.1.1.20). Catalysed by diaminopimelate decarboxylase: lysA (MKQ68_25095).

Reaction sequence 6
1) Chorismate <=> Anthranilate. Chorismate + Ammonia <=> Anthranilate + Pyruvate + H2O (R00985, EC 4.1.3.27). Catalysed by anthranilate synthase component I: MKQ68_01845; anthranilate synthase component II: MKQ68_01850. Alternatively: Chorismate + L-Glutamine <=> Anthranilate + Pyruvate + L-Glutamate (R00986, EC 4.1.3.27). Catalysed by anthranilate synthase component I: MKQ68_01845; anthranilate synthase component II: MKQ68_01850.
2) Anthranilate <=> N-(5-Phospho-D-ribosyl)anthranilate. N-(5-Phospho-D-ribosyl)anthranilate + Diphosphate <=> Anthranilate + 5-Phospho-alpha-D-ribose 1-diphosphate (R01073, EC 2.4.2.18). Catalysed by anthranilate phosphoribosyltransferase: trpD (MKQ68_01855).
3) N-(5-Phospho-D-ribosyl)anthranilate <=> 1-(2-Carboxyphenylamino)-1-deoxy-D-ribulose 5-phosphate (R03509, EC 5.3.1.24). Catalysed by phosphoribosylanthranilate isomerase: MKQ68_01865.
4) 1-(2-Carboxyphenylamino)-1-deoxy-D-ribulose 5-phosphate <=> Indoleglycerol phosphate. 1-(2-Carboxyphenylamino)-1-deoxy-D-ribulose 5-phosphate <=> Indoleglycerol phosphate + CO2 + H2O (R03508, EC 4.1.1.48). Catalysed by indole-3-glycerol phosphate synthase: trpC (MKQ68_01860).
5) Indoleglycerol phosphate <=> L-Tryptophan. L-Serine + Indoleglycerol phosphate <=> L-Tryptophan + D-Glyceraldehyde 3-phosphate + H2O (R02722, EC 4.2.1.20). Catalysed by tryptophan synthase alpha chain: trpA (MKQ68_01875); tryptophan synthase beta chain: trpB (MKQ68_01870).

Reaction sequence 7
1) L-Aspartate <=> 4-Phospho-L-aspartate. Reaction R00480 (MKQ68_06515, MKQ68_17320, thrA), as in step 1 of reaction sequence 5.
2) 4-Phospho-L-aspartate <=> L-Aspartate 4-semialdehyde. Reaction R02291 (MKQ68_21130), as in step 2 of reaction sequence 5.
3) L-Aspartate 4-semialdehyde <=> L-Homoserine. L-Homoserine + NAD+ <=> L-Aspartate 4-semialdehyde + NADH + H+ (R01773, EC 1.1.1.3). Catalysed by homoserine dehydrogenase: MKQ68_15735; bifunctional aspartokinase / homoserine dehydrogenase 1: thrA. Alternatively: L-Homoserine + NADP+ <=> L-Aspartate 4-semialdehyde + NADPH + H+ (R01775, EC 1.1.1.3). Catalysed by homoserine dehydrogenase: MKQ68_15735; bifunctional aspartokinase / homoserine dehydrogenase 1: thrA.
4) L-Homoserine <=> O-Phospho-L-homoserine. ATP + L-Homoserine <=> ADP + O-Phospho-L-homoserine (R01771, EC 2.7.1.39). Catalysed by homoserine kinase: MKQ68_06465.
5) O-Phospho-L-homoserine <=> L-Threonine. O-Phospho-L-homoserine + H2O <=> L-Threonine + Orthophosphate (R01466, EC 4.2.3.1). Catalysed by threonine synthase: thrC (MKQ68_06460).

Reaction sequence 8
1) D-Glucose 1-phosphate <=> ADP-glucose. ATP + D-Glucose 1-phosphate <=> Diphosphate + ADP-glucose (R00948, EC 2.7.7.27). Catalysed by glucose-1-phosphate adenylyltransferase: MKQ68_06205.
2) ADP-glucose <=> Amylose. ADP-glucose + Amylose <=> ADP + Amylose (R02421, EC 2.4.1.21). Catalysed by starch synthase: MKQ68_06200, MKQ68_09080.
3) Amylose <=> Starch (R02110, EC 2.4.1.18). Catalysed by 1,4-alpha-glucan branching enzyme: glgB (MKQ68_06670).
4) Starch <=> Maltodextrin. Starch + n H2O <=> (n+1) Maltodextrin (R11261, EC 3.2.1.68). Catalysed by isoamylase: glgX (MKQ68_05645).
5) Maltodextrin <=> 1-alpha-D-[(1->4)-alpha-D-Glucosyl](n-1)-alpha-D-glucopyranoside (R01824, EC 5.4.99.15). Catalysed by (1->4)-alpha-D-glucan 1-alpha-D-glucosylmutase: treY (MKQ68_05640).
6) 1-alpha-D-[(1->4)-alpha-D-Glucosyl](n-1)-alpha-D-glucopyranoside <=> alpha,alpha-Trehalose. 1-alpha-D-[(1->4)-alpha-D-Glucosyl](n-1)-alpha-D-glucopyranoside + H2O <=> alpha,alpha-Trehalose + Maltodextrin (R11256, EC 3.2.1.141). Catalysed by maltooligosyltrehalose trehalohydrolase: treZ (MKQ68_05635).

Reaction sequence 9
1) L-Valine <=> 3-Methyl-2-oxobutanoic acid. Reaction R01214 (MKQ68_00040, MKQ68_00945, MKQ68_02290), as in step 5 of reaction sequence 1.
2) 3-Methyl-2-oxobutanoic acid <=> 2-Dehydropantoate. 5,10-Methylenetetrahydrofolate + 3-Methyl-2-oxobutanoic acid + H2O <=> Tetrahydrofolate + 2-Dehydropantoate (R01226, EC 2.1.2.11). Catalysed by 3-methyl-2-oxobutanoate hydroxymethyltransferase: panB (MKQ68_09110).
3) 2-Dehydropantoate <=> (R)-Pantoate. (R)-Pantoate + NADP+ <=> 2-Dehydropantoate + NADPH + H+ (R02472, EC 1.1.1.169). Catalysed by 2-dehydropantoate 2-reductase: MKQ68_11735.
4) New starting compound: L-Aspartate <=> beta-Alanine. L-Aspartate <=> beta-Alanine + CO2 (R00489, EC 4.1.1.11). Catalysed by aspartate 1-decarboxylase: MKQ68_09090.
5) (R)-Pantoate + beta-Alanine <=> Pantothenate. ATP + (R)-Pantoate + beta-Alanine <=> AMP + Diphosphate + Pantothenate (R02473, EC 6.3.2.1). Catalysed by pantoate--beta-alanine ligase: panC (MKQ68_09085).

Reaction sequence 10
1) 3-Methyl-2-oxobutanoic acid + Acetyl-CoA <=> alpha-Isopropylmalate. alpha-Isopropylmalate + CoA <=> Acetyl-CoA + 3-Methyl-2-oxobutanoic acid + H2O (R01213, EC 2.3.3.13). Catalysed by 2-isopropylmalate synthase: MKQ68_15670.
2) alpha-Isopropylmalate <=> (2R,3S)-3-Isopropylmalate. alpha-Isopropylmalate <=> 2-Isopropylmaleate + H2O (R03968, EC 4.2.1.33). Catalysed by 3-isopropylmalate/(R)-2-methylmalate dehydratase large subunit: leuC (MKQ68_09695), leuC (MKQ68_15690); 3-isopropylmalate/(R)-2-methylmalate dehydratase small subunit: leuD (MKQ68_09700), leuD (MKQ68_15680). Then: (2R,3S)-3-Isopropylmalate <=> 2-Isopropylmaleate + H2O (R04001, EC 4.2.1.33). Catalysed by 3-isopropylmalate/(R)-2-methylmalate dehydratase large subunit: leuC; 3-isopropylmalate/(R)-2-methylmalate dehydratase small subunit: leuD.
3) (2R,3S)-3-Isopropylmalate => 4-Methyl-2-oxopentanoate. (2R,3S)-3-Isopropylmalate + NAD+ <=> (2S)-2-Isopropyl-3-oxosuccinate + NADH + H+ (R04426, EC 1.1.1.85). Catalysed by 3-isopropylmalate dehydrogenase: leuB (MKQ68_09710), leuB (MKQ68_15675). Then: 4-Methyl-2-oxopentanoate + CO2 <=> (2S)-2-Isopropyl-3-oxosuccinate (R01652). Non-enzymatic.

Reaction sequence 11
1) D-Glucose 1-phosphate <=> dTDP-glucose. dTTP + D-Glucose 1-phosphate <=> Diphosphate + dTDP-glucose (R02328, EC 2.7.7.24). Catalysed by glucose-1-phosphate thymidylyltransferase: MKQ68_18640, rfbA (MKQ68_24480).
2) dTDP-glucose <=> dTDP-4-oxo-6-deoxy-D-glucose. dTDP-glucose <=> dTDP-4-oxo-6-deoxy-D-glucose + H2O (R06513, EC 4.2.1.46). Catalysed by dTDP-glucose 4,6-dehydratase: rfbB (MKQ68_00560), MKQ68_00565.
3) dTDP-4-oxo-6-deoxy-D-glucose <=> dTDP-4-dehydro-beta-L-rhamnose (R06514, EC 5.1.3.13). Catalysed by dTDP-4-dehydrorhamnose 3,5-epimerase: rfbC (MKQ68_00555).
4) dTDP-4-dehydro-beta-L-rhamnose <=> dTDP-L-rhamnose. dTDP-L-rhamnose + NADP+ <=> dTDP-4-dehydro-beta-L-rhamnose + NADPH + H+ (R02777, EC 1.1.1.133). Catalysed by dTDP-4-dehydrorhamnose reductase: rfbD (MKQ68_00550), MKQ68_14600.

Reaction sequence 12
1) Dimethylallyl diphosphate + Isopentenyl diphosphate <=> Geranyl diphosphate. Dimethylallyl diphosphate + Isopentenyl diphosphate <=> Diphosphate + Geranyl diphosphate (R01658, EC 2.5.1.1). Catalysed by geranylgeranyl diphosphate synthase, type II: MKQ68_09210.
2) Geranyl diphosphate + Isopentenyl diphosphate <=> trans,trans-Farnesyl diphosphate. Geranyl diphosphate + Isopentenyl diphosphate <=> Diphosphate + trans,trans-Farnesyl diphosphate (R02003, EC 2.5.1.10). Catalysed by geranylgeranyl diphosphate synthase, type II: MKQ68_09210.
3) trans,trans-Farnesyl diphosphate + Isopentenyl diphosphate <=> Geranylgeranyl diphosphate. trans,trans-Farnesyl diphosphate + Isopentenyl diphosphate <=> Diphosphate + Geranylgeranyl diphosphate (R02061, EC 2.5.1.29). Catalysed by geranylgeranyl diphosphate synthase, type II: MKQ68_09210.

Reaction sequence 13 (genes listed for only part of it)
1) GTP <=> 2,5-Diamino-6-(5-phospho-D-ribosylamino)pyrimidin-4(3H)-one. GTP + 4 H2O <=> Formate + 2,5-Diamino-6-(5-phospho-D-ribosylamino)pyrimidin-4(3H)-one + 2 Orthophosphate (R00425, EC 3.5.4.25). Catalysed by 3,4-dihydroxy 2-butanone 4-phosphate synthase / GTP cyclohydrolase II: MKQ68_13425.
2) 2,5-Diamino-6-(5-phospho-D-ribosylamino)pyrimidin-4(3H)-one <=> 5-Amino-6-(5'-phosphoribosylamino)uracil. 2,5-Diamino-6-(5-phospho-D-ribosylamino)pyrimidin-4(3H)-one + H2O <=> 5-Amino-6-(5'-phosphoribosylamino)uracil + Ammonia (R03459, EC 3.5.4.26). Catalysed by diaminohydroxyphosphoribosylaminopyrimidine deaminase / 5-amino-6-(5-phosphoribosylamino)uracil reductase: ribD (MKQ68_02665).
3) 5-Amino-6-(5'-phosphoribosylamino)uracil <=> 5-Amino-6-(5'-phospho-D-ribitylamino)uracil. 5-Amino-6-(5'-phospho-D-ribitylamino)uracil + NADP+ <=> 5-Amino-6-(5'-phosphoribosylamino)uracil + NADPH + H+ (R03458, EC 1.1.1.193). Catalysed by diaminohydroxyphosphoribosylaminopyrimidine deaminase / 5-amino-6-(5-phosphoribosylamino)uracil reductase: ribD.
4) 5-Amino-6-(5'-phospho-D-ribitylamino)uracil <=> 5-Amino-6-(1-D-ribitylamino)uracil. Reaction R07280.
5) New starting compound: D-Ribulose 5-phosphate <=> L-3,4-Dihydroxybutan-2-one 4-phosphate. D-Ribulose 5-phosphate <=> L-3,4-Dihydroxybutan-2-one 4-phosphate + Formate (R07281, EC 4.1.99.12). Catalysed by 3,4-dihydroxy 2-butanone 4-phosphate synthase / GTP cyclohydrolase II: MKQ68_13425.
6) 5-Amino-6-(1-D-ribitylamino)uracil + L-3,4-Dihydroxybutan-2-one 4-phosphate <=> 6,7-Dimethyl-8-(D-ribityl)lumazine. 5-Amino-6-(1-D-ribitylamino)uracil + L-3,4-Dihydroxybutan-2-one 4-phosphate <=> 6,7-Dimethyl-8-(D-ribityl)lumazine + 2 H2O + Orthophosphate (R04457, EC 2.5.1.78). Catalysed by 6,7-dimethyl-8-ribityllumazine synthase: ribH (MKQ68_08505).
7) 6,7-Dimethyl-8-(D-ribityl)lumazine <=> Riboflavin. 2 6,7-Dimethyl-8-(D-ribityl)lumazine <=> Riboflavin + 5-Amino-6-(1-D-ribitylamino)uracil (R00066, EC 2.5.1.9). Catalysed by riboflavin synthase: MKQ68_01385.
8) Riboflavin <=> FMN. ATP + Riboflavin <=> ADP + FMN (R00549, EC 2.7.1.26). Catalysed by riboflavin kinase / FMN adenylyltransferase: MKQ68_15875.
9) FMN <=> FAD. ATP + FMN <=> Diphosphate + FAD (R00161, EC 2.7.7.2). Catalysed by riboflavin kinase / FMN adenylyltransferase: MKQ68_15875.

Reaction sequence 14 (genes listed for only part of it)
1) L-Glutamyl-tRNA(Glu) <=> (S)-4-Amino-5-oxopentanoate. Reaction R04109 (hemA), as in step 2 of reaction sequence 3.
2) (S)-4-Amino-5-oxopentanoate <=> 5-Aminolevulinate. Reaction R02272 (hemL), as in step 3 of reaction sequence 3.
3) 5-Aminolevulinate <=> Porphobilinogen. Reaction R00036 (hemB), as in step 4 of reaction sequence 3.
4) Porphobilinogen <=> Hydroxymethylbilane. Reaction R00084 (hemC), as in step 5 of reaction sequence 3.
5) Hydroxymethylbilane <=> Uroporphyrinogen III. Reaction R03165 (MKQ68_02555, MKQ68_23455), as in step 6 of reaction sequence 3.
6) Uroporphyrinogen III <=> Precorrin 2. 2 S-Adenosyl-L-methionine + Uroporphyrinogen III <=> 2 S-Adenosyl-L-homocysteine + Precorrin 2 (R03194, EC 2.1.1.107). Catalysed by uroporphyrin-III C-methyltransferase: cobA (MKQ68_16360), cobA (MKQ68_25165).
7) Precorrin 2 <=> Sirohydrochlorin. Precorrin 2 + NAD+ <=> Sirohydrochlorin + NADH + H+ (R03947, EC 1.3.1.76). Catalysed by precorrin-2 dehydrogenase: MKQ68_16355.
8) Sirohydrochlorin <=> Siroheme. Reaction R02864.

Reaction sequence 15 (genes listed for only part of it)
1) Phosphoenolpyruvate + D-Erythrose 4-phosphate <=> 2-Dehydro-3-deoxy-D-arabino-heptonate 7-phosphate. Reaction R01826.
2) 2-Dehydro-3-deoxy-D-arabino-heptonate 7-phosphate <=> 3-Dehydroquinate. 2-Dehydro-3-deoxy-D-arabino-heptonate 7-phosphate <=> 3-Dehydroquinate + Orthophosphate (R03083, EC 4.2.3.4). Catalysed by 3-dehydroquinate synthase: aroB (MKQ68_02410), MKQ68_18485.
3) 3-Dehydroquinate <=> 3-Dehydroshikimate. 3-Dehydroquinate <=> 3-Dehydroshikimate + H2O (R03084, EC 4.2.1.10). Catalysed by 3-dehydroquinate dehydratase II: aroQ (MKQ68_14495).
4) 3-Dehydroshikimate <=> Shikimate. Reaction R02413.
5) Shikimate <=> Shikimate 3-phosphate. ATP + Shikimate <=> ADP + Shikimate 3-phosphate (R02412, EC 2.7.1.71). Catalysed by shikimate kinase: MKQ68_03830.
6) Shikimate 3-phosphate <=> 5-O-(1-Carboxyvinyl)-3-phosphoshikimate. Phosphoenolpyruvate + Shikimate 3-phosphate <=> Orthophosphate + 5-O-(1-Carboxyvinyl)-3-phosphoshikimate (R03460, EC 2.5.1.19). Catalysed by 3-phosphoshikimate 1-carboxyvinyltransferase: aroA (MKQ68_02415).

Name of this pathway: Biosynthesis of secondary metabolites - Chitinophaga horti
KEGG pathway chor01110
Class: Pathway map
